Two-component system - Bordetella bronchiseptica 253
KEGG pathway bbh02020
Organism: Bordetella bronchiseptica 253 (Prokaryotes > Bacteria > Betaproteobacteria > Bordetella)
Derived from the reference map by orthology, which does not show that the pathway is active here.
Class: Environmental Information Processing > Signal transduction

[Interactions and regulation (reference wiring, genes placed by orthology)]
Orthophosphate is linked to phoR (relation type not given).
phoR activates phoB by phosphorylation.
Potassium cation is linked to risS/BN112_4393 [envZ] (relation type not given).
risS/BN112_4393 [envZ] activates risA/ompR by phosphorylation.
Copper is linked to BN112_3879 [cusS]/BN112_3950 [cusS] (relation type not given).
BN112_3879 [cusS]/BN112_3950 [cusS] activates BN112_3880 [cusR]/BN112_3951 [cusR] by phosphorylation.
bvgS activates bvgA by phosphorylation.
Potassium cation activates kdpD.
kdpD activates kdpE by phosphorylation.
kdpE induces expression of kdpA, kdpB and kdpC.
BN112_3417 [tctE]/BN112_4186 [tctE] activates BN112_3418 [tctD]/BN112_4185 [tctD] by phosphorylation.
BN112_3418 [tctD]/BN112_4185 [tctD] induces expression of BN112_3414 [tctA] group (BN112_3414 [tctA], BN112_4193 [tctA], BN112_0291 [tctA], BN112_3037 [tctA]), BN112_3415 [tctB]/BN112_4194 [tctB]/BN112_3038 [tctB] and BN112_3416 [tctC] group (BN112_3416 [tctC], BN112_0178 [tctC], BN112_3734 [tctC], BN112_1926 [tctC], BN112_4426 [tctC]).
Nitrogen is linked to glnL and BN112_3153 [ntrY] (relation type not given).
BN112_3153 [ntrY] activates BN112_3152 [ntrX] by phosphorylation.
glnL activates glnG by phosphorylation.
rpoN induces expression of BN112_0995 [pilA].
The complex of cheA + cheD group (cheD, cheM, BN112_0917 [aer], BN112_0391 [aer], BN112_0760 [mcp], BN112_2251 [mcp]) + cheW activates cheY and cheB by phosphorylation.
cheB inhibits cheD group by demethylation.
cheR activates cheD group by methylation.
BN112_2178 [regB] activates BN112_2177 [regA] by phosphorylation.
BN112_2177 [regA] induces expression of cyt/BN112_1676 [CYC], petA, petB, petC, BN112_1132 [ccoN], BN112_1131 [ccoO], BN112_1130 [ccoQ], BN112_1129 [ccoP], cioA/cydA/BN112_4391 [cydA], cioB/cydB/BN112_4392 [cydB] and BN112_3926 [cydX].
flgM inhibits fliA.

[Genes]
phoR (BN112_3952): phosphate regulon sensor protein [K07636; EC 2.7.13.3]
phoB (BN112_3953): phosphate regulon transcriptional regulatory protein [K07657]
pstS (BN112_1994): phosphate-binding periplasmic protein precursor [K02040]
risS (BN112_4604): sensor kinase protein [K07638; EC 2.7.13.3]
BN112_4393: putative two-component sensor [K07638; EC 2.7.13.3]
risA (BN112_4605): tresponse regulator protein [K07659]
ompR (BN112_4394): transcriptional regulatory protein OmpR [K07659]
mucD (BN112_4666): serine protease [K04771; EC 3.4.21.107]
BN112_3990: HlyD family secretion protein [K07799]
BN112_3991: AcrB/AcrD/AcrF family protein [K07788]
BN112_3992: AcrB/AcrD/AcrF family protein [K07789]
BN112_3879: sensor kinase protein [K07644; EC 2.7.13.3]
BN112_3950: two-component sensor kinase [K07644; EC 2.7.13.3]
BN112_3880: response regulatory protein [K07665]
BN112_3951: two-component response regulator [K07665]
flhD (BN112_0358): flagellar transcriptional activator FlbB [K02403]
flhC (BN112_0359): flagellar transcriptional activator FlhC [K02402]
flaA (BN112_0356): flagellin [K02406]
fliA (BN112_0357): RNA polymerase sigma factor for flagellar operon [K02405]
motA (BN112_0360): chemotaxis protein MotA [K02556]
kdpD (BN112_4496): Two component sensor protein [K07646; EC 2.7.13.3]
kdpE (BN112_4495): two component system transcriptional regulatory protein [K07667]
kdpA (BN112_4499): potassium-transporting ATPase A chain [K01546]
kdpB (BN112_4498): potassium-transporting ATPase B chain [K01547; EC 7.2.2.6]
kdpC (BN112_4497): potassium-transporting ATPase C chain [K01548]
BN112_3417: putative sensor kinase protein [K07649; EC 2.7.13.3]
BN112_4186: two component sensor kinase [K07649; EC 2.7.13.3]
BN112_3418: putative response regulator protein [K07774]
BN112_4185: two component response regulator [K07774]
BN112_3414: putative membrane protein. Also similar to BP3051, 42.886% identity (43.776% ungapped) in 492 aa overlap. [K07793]
BN112_4193: putative membrane protein [K07793]
BN112_0291: probable membrane protein [K07793]
BN112_3037: putative membrane protein [K07793]
BN112_3415: putative membrane protein [K07794]
BN112_4194: putative membrane protein [K07794]
BN112_3038: putative membrane protein [K07794]
BN112_3416: putative exported protein [K07795]
BN112_0178: putative exported protein [K07795]
BN112_3734: putative exported protein [K07795]
BN112_1926: putative exported protein [K07795]
BN112_4426: putative exported protein [K07795]
BN112_3607: putative cytochrome oxidase assembly protein [K02259; EC 1.17.99.9]
dnaA (BN112_3436): chromosomal replication initiator protein [K02313]
dltA (BN112_4042): putative D-alanine-D-alanyl carrier protein ligase [K03367; EC 6.1.1.13]
dltB (BN112_4041): putative protein involved in the transfer of D-alanine into teichoic acids [K03739]
BN112_4038: acyl carrier protein [K14188; EC 6.1.1.13]
dltD (BN112_4039): putative protein involved in the transfer of D-alanine into teichoic acids [K03740]
bfeA (BN112_1573): ferric enterobactin receptor [K19611]
BN112_2850: conserved hypothetical protein [K01644; EC 4.1.3.34]
citE (BN112_0628): putative citrate lyase beta chain [K01644; EC 4.1.3.34]
BN112_3061: conserved hypothetical protein [K01644; EC 4.1.3.34]
citE (BN112_0466): citrate lyase beta chain [K01644; EC 4.1.3.34]
citE (BN112_4455): putative citrate lyase [K01644; EC 4.1.3.34]
BN112_1717: Putative luxR-family regulatory protein [K07684]
BN112_2328: two-component system sensor kinase [K07675; EC 2.7.13.3]
BN112_1368: probable two-component response regulator [K07687]
bvgS (BN112_0797): virulence sensor protein [K07679; EC 2.7.13.3]
bvgA (BN112_0796): virulence factors transcription regulator [K07690]
fimD (BN112_0791): fimbrial adhesin [K07347]
fimC (BN112_0792): outer membrane usher protein precursor [K07347]
BN112_1694: putative membrane protein [K02651]
BN112_1690: putative membrane protein [K02279]
BN112_1689: putative type II secretion system protein [K02280]
BN112_1688: conserved hypothetical protein [K02282]
BN112_1687: probable type II secretion system protein [K02283; EC 7.4.2.8]
BN112_1419: probable secretory protein [K02283; EC 7.4.2.8]
BN112_1686: putative membrane protein [K12510]
BN112_1418: putative membrane protein [K12510]
BN112_1685: putative membrane protein [K12511]
BN112_1417: putative membrane protein [K12511]
BN112_1684: putative lipoprotein [K27079]
BN112_1682: putative exported protein [K27080]
glnD (BN112_0419): [protein-PII] uridylyltransferase [K00990; EC 2.7.7.59]
glnL (BN112_0755): nitrogen regulation protein NR(II) [K07708; EC 2.7.13.3]
glnG (BN112_0754): nitrogen regulation protein NR(I) [K07712]
BN112_3153: putative two-component sensor kinase [K13598; EC 2.7.13.3]
BN112_3152: putative two-component response regulator [K13599]
BN112_2943: short-chain fatty acids transporter [K02106]
BN112_2996: short-chain fatty acids transporter [K02106]
atoE (BN112_4143): putative short-chain fatty acids transporter [K02106]
BN112_1720: Putative thiolase [K00626; EC 2.3.1.9]
BN112_0577: Putative ketoacyl CoA thiolase [K00626; EC 2.3.1.9]
BN112_2825: putative thiolase [K00626; EC 2.3.1.9]
BN112_2875: conserved hypothetical protein [K00626; EC 2.3.1.9]
BN112_1167: putative thiolase [K00626; EC 2.3.1.9]
BN112_2770: probable thiolase [K00626; EC 2.3.1.9]
BN112_0942: putative thiolase [K00626; EC 2.3.1.9]
BN112_3478: acetyl-CoA acetyltransferase [K00626; EC 2.3.1.9]
BN112_4817: conserved hypothetical protein [K00626; EC 2.3.1.9]
BN112_4165: probable thiolase [K00626; EC 2.3.1.9]
BN112_2861: conserved hypothetical protein [K00626; EC 2.3.1.9]
rpoN (BN112_0661): RNA polymerase sigma-54 factor [K03092]
rpoN (BN112_3503): RNA polymerase sigma-54 factor [K03092]
BN112_0995: putative fimbrial protein [K02650]
cheR (BN112_0366): chemotaxis protein methyltransferase [K00575; EC 2.1.1.80]
BN112_0760: methyl-accepting chemotaxis protein [K03406]
BN112_2251: methyl-accepting chemotaxis protein [K03406]
cheD (BN112_0365): methyl-accepting chemotaxis protein I [K05874]
cheM (BN112_0390): methyl-accepting chemotaxis protein [K05874]
cheM (BN112_0388): methyl-accepting chemotaxis protein [K05874]
cheD (BN112_0387): methyl-accepting chemotaxis protein I [K05874]
BN112_0917: probable methyl-accepting chemotaxis protein [K03776]
BN112_0391: methyl-accepting chemotaxis protein [K03776]
cheW (BN112_0364): chemotaxis protein CheW [K03408]
cheA (BN112_0363): chemotaxis protein CheA [K03407; EC 2.7.13.3]
cheY (BN112_0362): chemotaxis protein CheY [K03413]
cheY (BN112_0368): chemotaxis protein CheY [K03413]
cheB (BN112_0367): protein-glutamate methylesterase [K03412; EC 3.1.1.61, 3.5.1.44]
BN112_2387: putative integral membrane transport protein [K11689]
BN112_2901: putative membrane protein [K11689]
BN112_2386: putative membrane protein [K11690]
BN112_0135: putative membrane permease [K11690]
BN112_1771: putative membrane protein [K11690]
BN112_1226: putative inner membrane protein [K11690]
BN112_0520: Putative membrane protein [K11690]
BN112_2714: putative membrane protein [K11690]
BN112_2738: putative membrane protein [K11690]
BN112_0786: putative membrane protein [K11690]
BN112_0789: conserved hypothetical protein [K11690]
BN112_0802: putative membrane protein [K11690]
BN112_2233: putative membrane protein [K11690]
BN112_2900: integral membrane protein [K11690]
BN112_0302: putative membrane protein [K11690]
ttrA (BN112_2216): tetrathionate reductase subunit A [K08357]
ttrB (BN112_2214): tetrathionate reductase subunit B [K08358]
ttrC (BN112_2215): tetrathionate reductase subunit C [K08359]
gltL (BN112_3082): glutamate/aspartate transport ATP-binding protein [K10004; EC 7.4.2.1]
gltL (BN112_3873): glutamate/aspartate transport ATP-binding protein [K10004; EC 7.4.2.1]
gltK (BN112_3083): glutamate/aspartate transport system permease protein [K10002]
gltK (BN112_3874): glutamate/aspartate transport system permease protein [K10002]
gltJ (BN112_3084): glutamate/aspartate transport system permease protein [K10003]
gltJ (BN112_3875): glutamate/aspartate transport system permease protein [K10003]
BN112_3876: amino-acid ABC transporter binding protein precursor [K10001]
BN112_3085: probable extracellular solute-binding protein [K10001]
BN112_2791: probable regulator [K10914]
BN112_3183: cyclic nucleotide-binding protein [K10914]
BN112_0306: putative transcriptional regulator [K10914]
BN112_2178: two component system sensor kinase [K15011; EC 2.7.13.3]
BN112_2177: two component system response regulator [K15012]
petA (BN112_3560): ubiquinol-cytochrome C reductase iron-sulfur subunit [K00411; EC 7.1.1.8]
petB (BN112_3559): cytochrome B [K00412]
petC (BN112_3558): cytochrome C1 precursor [K00413]
BN112_1676: putative cytochrome c [K08738]
cyt (BN112_4200): cytochrome C552 precursor [K08738]
BN112_1132: probable cytochrome C oxidase subunit [K00404; EC 7.1.1.9]
BN112_1131: probable cytochrome C oxidase subunit [K00405]
BN112_1130: cytochrome C oxidase subunit [K00407]
BN112_1129: putative cytochrome C oxidase subunit [K00406]
cioA (BN112_2221): cytochrome oxidase subunit I [K00425; EC 7.1.1.7]
BN112_4391: putative transmembrane cytochrome oxidase [K00425; EC 7.1.1.7]
cydA (BN112_3924): cytochrome D ubiquinol oxidase subunit I [K00425; EC 7.1.1.7]
cioB (BN112_2220): cytochrome oxidase subunit II [K00426; EC 7.1.1.7]
BN112_4392: putative cytochrome oxidase [K00426; EC 7.1.1.7]
cydB (BN112_3925): cytochrome D ubiquinol oxidase subunit II [K00426; EC 7.1.1.7]
BN112_3926: putative exported protein [K00424; EC 7.1.1.7]
BN112_3960: putative outer membrane protein [K12340]
wcbC (BN112_0728): putative capsular polysaccharide export protein [K01991]
ptpA (BN112_0102): low molecular weight protein-tyrosine-phosphatase [K25307; EC 3.1.3.48]
fecI (BN112_4756): ECF-family sigma factor [K23514]
hurI (BN112_3770): heme uptake regulator [K23514]
fecR (BN112_4757): putative signal transduction protein [K07165]
bupR (BN112_3679): inner membrane sensor protein [K07165]
BN112_4282: putative inner membrane sensor for iron transport [K07165]
hurR (BN112_3769): heme uptake transmembrane sensor [K07165]
BN112_1514: putative membrane protein [K07165]
flgM (BN112_0374): negative regulator of flagellin synthesis [K02398]
